Flavonoid, isoflavonoid, and polyphenol metabolism in Salmonella enterica subsp enterica serovar Typhimurium str STm8
Subsystem of AGORA2 Salmonella enterica subsp enterica serovar Typhimurium str STm8, a genome-scale metabolic model of Salmonella enterica subsp enterica serovar Typhimurium str STm8, version 2.01. It holds 22 reactions and 21 genes.

- S-Adenosyl-L-methionine + zymosterol <-> S-Adenosyl-L-homocysteine + Fecosterol + H+ in the cytosol. S-Adenosyl-L-methionine:zymosterol C-methyltransferase, encoded by WP_000816247.1 or B576_RS41315.
- S-Adenosyl-L-methionine + Cycloartenol <-> 24-Methylenecycloartanol + S-Adenosyl-L-homocysteine + H+ in the cytosol. S-Adenosyl-L-methionine: Cycloartenol Methyltransferase, encoded by WP_000816247.1 or B576_RS41315.
- Protein N6,N6-dimethyl-L-lysine + S-Adenosyl-L-methionine <-> Protein N6,N6,N6-trimethyl-L-lysine + S-Adenosyl-L-homocysteine in the cytosol. S-Adenosyl-L-methionine:cytochrome-c-L-lysine N6-methyltransferase, encoded by B576_RS46355.
- S-Adenosyl-L-methionine + Calmodulin L-lysine <-> S-Adenosyl-L-homocysteine + Calmodulin N6-methyl-L-lysine + H+ in the cytosol. S-Adenosyl-L-methionine:calmodulin-L-lysine N6-methyltransferase, encoded by B576_RS46355.
- 16-Methoxy-2,3-dihydro-3-hydroxytabersonine + S-Adenosyl-L-methionine <-> S-Adenosyl-L-homocysteine + Deacetoxyvindoline + H+ in the cytosol. S-adenosyl-L-methionine:16-methoxy-2,3-dihydro-3-hydroxytabersonine N-methyltransferase, encoded by B576_RS33680 or WP_000805487.1.
- S-Adenosyl-L-methionine + Apigenin <-> Acacetin + S-Adenosyl-L-homocysteine + H+ in the cytosol. S-Adenosyl-L-methionine:5,7,4-trihydroxyflavone 4-O-methyltransferase, encoded by B576_RS50710 or WP_000098879.1.
- Caffeoyl-CoA + Pelargonidin 3,5-di-beta-D-glucoside <-> CoA + H+ + Pelargonidin 3-glucoside 5-caffeoylglucoside in the cytosol. hydroxycinnamoyl-CoA:anthocyanidin 3,5-diglucoside 5-O-glucoside-6-O-hydroxycinnamoyltransferase, encoded by B576_RS37040.
- Caffeoyl-CoA + Delphinidin 3,5-diglucoside <-> CoA + Delphinidin 3-glucoside 5-caffoyl-glucoside + H+ in the cytosol. hydroxycinnamoyl-CoA:anthocyanidin 3,5-diglucoside 5-O-glucoside-6-O-hydroxycinnamoyltransferase, encoded by B576_RS37040.
- 4-coumaroyl-CoA(4-) + Pelargonidin 3,5-di-beta-D-glucoside <-> Pelargonidin 3-O-beta-D-glucoside 5-O-(6-coumaroyl-beta-D-glucoside) + CoA in the cytosol. hydroxycinnamoyl-CoA:anthocyanidin 3,5-diglucoside 5-O-glucoside-6-O-hydroxycinnamoyltransferase, encoded by B576_RS37040.
- 4-coumaroyl-CoA(4-) + Delphinidin 3,5-diglucoside <-> Delphinidin 3-O-beta-D-glucoside 5-O-(6-coumaroyl-beta-D-glucoside) + CoA in the cytosol. hydroxycinnamoyl-CoA:anthocyanidin 3,5-diglucoside 5-O-glucoside-6-O-hydroxycinnamoyltransferase, encoded by B576_RS37040.
- Caffeoyl-CoA + Cyanin <-> Cyanidin 3-glucoside 5-caffeoylglucoside + CoA + H+ in the cytosol. hydroxycinnamoyl-CoA:anthocyanidin 3,5-diglucoside 5-O-glucoside-6-O-hydroxycinnamoyltransferase, encoded by B576_RS37040.
- 4-coumaroyl-CoA(4-) + Cyanin <-> Cyanidin 3-O-beta-D-glucoside 5-O-(6-coumaroyl-beta-D-glucoside) + CoA in the cytosol. hydroxycinnamoyl-CoA:anthocyanidin 3,5-diglucoside 5-O-glucoside-6-O-hydroxycinnamoyltransferase, encoded by B576_RS37040.
- Kievitone hydrate <-> H2O + Kievitone in the cytosol. Kievitone-hydrate hydro-lyase, encoded by B576_RS29440.
- 4-Methylumbelliferyl acetate + H2O <-> Acetate + H+ + Hymecromone in the cytosol. 4-Methylumbelliferyl-acetate acylhydrolase, encoded by B576_RS47560 or WP_000801786.1.
- anthranilate + Malonyl-CoA <-> CoA + N-Malonylanthranilate in the cytosol. Malonyl-CoA:anthranilate N-malonyltransferase, encoded by B576_RS33835 or WP_001186673.1.
- NAD+ + (R)-Mandelate <-> Benzoylformate + H+ + NADH in the cytosol. (R)-mandelate:NAD+ 2-oxidoreductase, encoded by B576_RS38595 or WP_000799940.1 or WP_001289141.1.
- H2O + H+ + O2 + RCH2NH2 -> Aldehyde + Hydrogen peroxide + Ammonium in the cytosol. RCH2NH2:oxygen oxidoreductase(deaminating)(flavin-containing), encoded by WP_001094307.1.
- O2 + Quercetin <-> 2-Protocatechoylphloroglucinolcarboxylate + carbon monoxide in the cytosol. quercetin:oxygen 2,3-oxidoreductase (decyclizing), encoded by WP_000639789.1 or WP_000809973.1.
- H2O + NAD+ + (R)-(+)-Citronellal <-> Citronellate + 2 H+ + NADH in the cytosol. (R)-(+)-Citronellal:NAD+ Oxidoreductase, encoded by WP_001289141.1 or WP_000799940.1 or B576_RS38595.
- H2O + NAD+ + (S)-3,7-Dimethyloct-6-enal <-> Citronellate + 2 H+ + NADH in the cytosol. (S)-(-)-Citronellal:NAD+ Oxidoreductase, encoded by B576_RS38595 or WP_000799940.1 or WP_001289141.1.
- Violaxanthin <-> Neoxanthin in the cytosol. violaxanthin-neoxanthin isomerase (epoxide-opening), encoded by B576_RS36415 or B576_RS42605.
- 9-cis-Neoxanthin <-> 9-cis-Violaxanthin in the cytosol. violaxanthin-neoxanthin isomerase (epoxide-opening), encoded by B576_RS42605 or B576_RS36415.